Lactobacillus_plantarum_WCFS1_SEED_model (Waschina/gapseqEval): Cysteine and methionine metabolism
Organism: Lactiplantibacillus plantarum WCFS1
18 reactions and 18 genes.
The model file names no subsystems; reactions are grouped by the subsystem or pathway that their identifiers have in BiGG, VMH, KEGG or MetaCyc, so a group may be only a fragment of its pathway.

1. acetyl CoA L serine O acetyltransferase, EC 2.3.1.30
   Acetyl-CoA + L-Serine -> CoA + O-Acetyl-L-serine  (cytosol_0)
   Genes: fig|220668.9.peg.210

2. Methylthioadenosine methylthioribohydrolase, EC 3.2.2.16, 3.2.2.9
   H2O + 5-Methylthioadenosine <-> Adenine + 5-Methylthio-D-ribose  (cytosol_0)
   Genes: fig|220668.9.peg.1844 and fig|220668.9.peg.1844

3. S-Adenosyl-L-homocysteine homocysteinylribohydrolase, EC 3.2.2.9
   H2O + S-Adenosyl-homocysteine <-> Adenine + S-Ribosylhomocysteine  (cytosol_0)
   Genes: fig|220668.9.peg.1844 and fig|220668.9.peg.1844

4. L Cysteine hydrogen sulfide lyase deaminating pyruvate forming, EC 4.1.99.1, 4.4.1.1, 4.4.1.28
   H2O + L-Cysteine -> NH3 + Pyruvate + H+ + H2S  (cytosol_0)
   Genes: fig|220668.9.peg.211

5. O4 succinyl L homoserine hydrogen sulfide S 3 amino 3 carboxypropyltransferase, EC 2.5.1.-, 2.5.1.48
   H2S + O-Succinyl-L-homoserine -> Succinate + Homocysteine  (cytosol_0)
   Genes: fig|220668.9.peg.2133

6. S-Adenosyl-L-methionine:L-homocysteine S-methyltransferase, EC 2.1.1.10
   S-Adenosyl-L-methionine + Homocysteine -> S-Adenosyl-homocysteine + L-Methionine + H+  (cytosol_0)
   Genes: fig|220668.9.peg.1098

7. S-Adenosyl-L-homocysteine hydrolase, EC 3.3.1.1
   H2O + S-Adenosyl-homocysteine <-> Homocysteine + Adenosine  (cytosol_0)
   Genes: fig|220668.9.peg.1400

8. 5 Methyltetrahydropteroyltri L glutamate L homocysteine S methyltransferase, EC 2.1.1.14
   Homocysteine + 5-Methyltetrahydropteroyltri-L-glutamate <-> L-Methionine + Tetrahydropteroyltri-L-glutamate  (cytosol_0)
   Genes: fig|220668.9.peg.1563 or fig|220668.9.peg.1155

9. ATP L methionine S adenosyltransferase, EC 2.5.1.6
   H2O + ATP + L-Methionine -> Phosphate + PPi + S-Adenosyl-L-methionine + H+  (cytosol_0)
   Genes: fig|220668.9.peg.1101

10. 2-keto-4-methylthiobutyrate transamination, EC 2.6.1.5, 2.6.1.57
   L-Glutamate + 4-methylthio 2-oxobutyrate <-> 2-Oxoglutarate + L-Methionine  (cytosol_0)
   Genes: fig|220668.9.peg.289

11. 5-Methyltetrahydrofolate:L-homocysteine S-methyltransferase, EC 2.1.1.13
   Tetrahydrofolate + L-Methionine -> 5-Methyltetrahydrofolate + Homocysteine  (cytosol_0)
   Genes: unknown gene

12. O acetyl L homoserine hydrogen sulfide S 3 amino 3 carboxypropyltransferase, EC 2.5.1.49, 4.2.99.10
   H2S + O-Acetyl-L-homoserine -> Acetate + Homocysteine  (cytosol_0)
   Genes: fig|220668.9.peg.2133

13. O-Acetyl-L-homoserine succinate-lyase (adding cysteine), EC 2.5.1.48
   L-Cysteine + O-Acetyl-L-homoserine <-> Acetate + H+ + Cystathionine  (cytosol_0)
   Genes: fig|220668.9.peg.2209

14. Acetyl-CoA:L-homoserine O-acetyltransferase, EC 2.3.1.31
   Acetyl-CoA + L-Homoserine <-> CoA + O-Acetyl-L-homoserine  (cytosol_0)
   Genes: fig|220668.9.peg.437

15. O acetyl L homoserine acetate lyase L homocysteine forming
   H2S2O3 + O-Acetyl-L-homoserine + trdrd -> Acetate + H+ + Sulfite + Homocysteine + trdox  (cytosol_0)
   Genes: fig|220668.9.peg.2133

16. 3-Mercaptolactate:NAD+ oxidoreductase, EC 1.1.1.27
   NAD + 3-Mercaptolactate <-> NADH + H+ + Mercaptopyruvate  (cytosol_0)
   Genes: fig|220668.9.peg.444 or fig|220668.9.peg.1057 or fig|220668.9.peg.1985 or fig|220668.9.peg.931 or fig|220668.9.peg.297

17. Succinyl-CoA:L-homoserine O-succinyltransferase, EC 2.3.1.46
   Succinyl-CoA + L-Homoserine -> CoA + O-Succinyl-L-homoserine  (cytosol_0)
   Genes: fig|220668.9.peg.2134

18. O Succinyl L homoserine succinate lyase deaminating 2 oxobutanoate forming, EC 2.5.1.48, 4.3.1.-
   H2O + O-Succinyl-L-homoserine -> NH3 + Succinate + H+ + 2-Oxobutyrate  (cytosol_0)
   Genes: fig|220668.9.peg.2209